One subsystem of 887929.3 (emmamglass/ProbioticsAndWomensHealth), a genome-scale metabolic model of Pseudoramibacter alactolyticus ATCC 23263: 3 reactions and 8 genes.
The model file names no subsystems; reactions are grouped by the subsystem or pathway that their identifiers have in BiGG, VMH, KEGG or MetaCyc, so a group may be only a fragment of its pathway.
Identifiers like elim:B2M23_06020 are KEGG genes, often of other species, which seem to stand in for this genome's matching genes.

1. ALAR, EC 5.1.1.1
   L-Alanine <=> D-Alanine  (cytosol)
   Genes: elim:B2M23_06020

2. D-Alanine:poly(ribitol phosphate) ligase (AMP-forming), EC 6.1.1.13
   D-Alanine + (Ribitol phosphate)n + ATP <=> O-D-Alanyl-poly(ribitol phosphate) + PPi + AMP + H+  (cytosol)
   Genes: cls:CXIVA_15720 or bcy:Bcer98_1744 or shi:Shel_25610 or cls:CXIVA_15740 or ppx:T1E_1010

3. ALAALAr, EC 6.3.2.4
   ATP + 2 D-Alanine => ADP + Phosphate + H+ + Ala-Ala  (cytosol)
   Genes: elim:B2M23_05985 or emt:CPZ25_010890

Genes: cls:CXIVA_15720, bcy:Bcer98_1744, shi:Shel_25610, cls:CXIVA_15740, ppx:T1E_1010, elim:B2M23_06020, elim:B2M23_05985, emt:CPZ25_010890

Subsystem: D-Alanine metabolism